Latilactobacillus_sakei_ELA214065__testmultiplegenomes_RAST_fbamodel_SEED_model (TheMEMOLab/SalmonMicrobialGenomeAtlas_SMGA): D-Glutamine and D-glutamate metabolism
Organism: Latilactobacillus sakei
3 reactions and 3 genes.
The model file names no subsystems; reactions are grouped by the subsystem or pathway that their identifiers have in BiGG, VMH, KEGG or MetaCyc, so a group may be only a fragment of its pathway.

1. UDP-N-acetylmuramate:L-alanine ligase (ADP-forming), EC 6.3.2.8
   ATP + L-Alanine + UDP-MurNAc => ADP + Phosphate + H+ + UDP-N-acetylmuramoyl-L-alanine  (cytosol_0)
   Genes: Latilactobacillus_sakei_ELA214065__testmultiplegenomes.RAST.CDS.1022

2. UDP-N-acetylmuramoyl-L-alanine:D-glutamate ligase(ADP-forming), EC 6.3.2.9
   ATP + D-Glutamate + UDP-N-acetylmuramoyl-L-alanine => ADP + Phosphate + H+ + UDP-N-acetylmuramoyl-L-alanyl-D-glutamate  (cytosol_0)
   Genes: Latilactobacillus_sakei_ELA214065__testmultiplegenomes.RAST.CDS.411

3. glutamate racemase, EC 5.1.1.3
   L-Glutamate <=> D-Glutamate  (cytosol_0)
   Genes: Latilactobacillus_sakei_ELA214065__testmultiplegenomes.RAST.CDS.7